Alanine, aspartate and glutamate metabolism in Actinomyces israelii
Subsystem of 1659.4 (emmamglass/PATHGENN), a genome-scale metabolic model of Actinomyces israelii. It holds 15 reactions and 22 genes.
The model file names no subsystems; reactions are grouped by the subsystem or pathway that their identifiers have in BiGG, VMH, KEGG or MetaCyc, so a group may be only a fragment of its pathway.
Identifiers like air:NCTC12972_00153 are KEGG genes, often of other species, which seem to stand in for this genome's matching genes.

1. L-Alanine:NAD+ oxidoreductase (deaminating), EC 1.4.1.1
   NAD + L-Alanine + H2O ⇌ NADH + NH3 + Pyruvate + H+  (cytosol)
   Genes: air:NCTC12972_00153 or avc:NCTC10951_01568

2. (S)-1-Pyrroline-5-Carboxylate:Nadp+ Oxidoreductase, EC 1.5.1.12
   2 H2O + NADP + 1-Pyrroline-5-carboxylate ⇌ NADPH + L-Glutamate + H+  (cytosol)
   Genes: air:NCTC12972_00300 or air:NCTC12972_01014

3. Glutamate-Ammonia Ligase, EC 6.3.1.2
   ATP + NH3 + L-Glutamate → ADP + Phosphate + L-Glutamine + H+  (cytosol)
   Genes: air:NCTC12972_00729 or air:NCTC12972_00723

4. GLUN, EC 3.5.1.2, 3.5.1.38, 6.3.5.4
   H2O + L-Glutamine → NH3 + L-Glutamate  (cytosol)
   Genes: air:NCTC12972_00802 or air:NCTC12972_00803 or air:NCTC12972_00804 or haxi:HAALTHF_04080n

5. 2-oxoglutarate-glutamate aminotransferase, EC 2.6.1.1
   2-Oxoglutarate + L-Aspartate ⇌ L-Glutamate + Oxaloacetate  (cytosol)
   Genes: air:NCTC12972_01503 or tim:GMBLW1_41210

6. 1-Pyrroline-5-Carboxylate Dehydrogenase, EC 1.5.1.12
   2 H2O + NAD + 1-Pyrroline-5-carboxylate ⇌ NADH + L-Glutamate + H+  (cytosol)
   Genes: air:NCTC12972_00300 or air:NCTC12972_01014

7. GOGAT, EC 1.4.1.13
   NADP + 2 L-Glutamate ⇌ NADPH + 2-Oxoglutarate + L-Glutamine + H+  (cytosol)
   Genes: fia:NA23_10135

8. Glutamate Dehydrogenase 2, EC 1.4.1.3, 1.4.1.4
   H2O + NADP + L-Glutamate ⇌ NADPH + NH3 + 2-Oxoglutarate + H+  (cytosol)
   Genes: fia:NA23_10135 or air:NCTC12972_01640

9. Glucosamine--Fructose-6-Phosphate Aminotransferase (Isomerizing), EC 2.6.1.16
   L-Glutamine + D-fructose-6-phosphate ⇌ L-Glutamate + D-Glucosamine phosphate  (cytosol)
   Genes: air:NCTC12972_01398 or lyd:D7I47_04750

10. Aspartate Racemase, EC 5.1.1.13
   L-Aspartate ⇌ D-Aspartate  (cytosol)
   Genes: air:NCTC12972_00749

11. ASNN, EC 3.5.1.1, 3.5.1.38
   L-Asparagine + H2O → NH3 + L-Aspartate  (cytosol)
   Genes: air:NCTC12972_02121

12. L-Aspartate ammonia-lyase, EC 3.5.1.38, 4.3.1.1
   L-Aspartate ⇌ NH3 + Fumarate  (cytosol)
   Genes: air:NCTC12972_00377

13. 2-(Nomega-L-arginino)succinate arginine-lyase (fumarate-forming), EC 4.3.2.1
   L-Argininosuccinate ⇌ L-Arginine + Fumarate  (cytosol)
   Genes: bok:DM82_1801 or air:NCTC12972_00655

14. ARGSS, EC 6.3.4.5
   ATP + L-Aspartate + Citrulline → L-Argininosuccinate + PPi + AMP + 2 H+  (cytosol)
   Genes: air:NCTC12972_00653

15. L-Aspartate:ammonia ligase (AMP-forming), EC 6.3.1.1, 6.3.5.4
   ATP + NH3 + L-Aspartate → PPi + AMP + 2 H+ + L-Asparagine  (cytosol)